blankName (saracardoso/Metabolic_Models): Glycerophospholipid metabolism
Organism: Homo sapiens
94 reactions and 109 genes.

reaction | equation | compartment | EC | gene rule | PMID
MAR00448 | ATP + glycerol → ADP + H+ + sn-glycerol-3-phosphate | mitochondria | 2.7.1.30 | GK5 or GK2 or GK or GK3 | 6316940
MAR00579 | sn-glycerol-3-phosphate + acyl-CoA pool → CoA + 1-acylglycerol-3P pool | mitochondria | 2.3.1.15 | GPAM or GPAT3 or GPAT4 or GPAT2 | 12573444, 17170135, 17389595
MAR00580 | 1-acylglycerol-3P pool + acyl-CoA pool → CoA + phosphatidate-CL pool | mitochondria | 2.3.1.51 | ABHD5 or AGPAT4 or MBOAT2 or AGPAT5 or AGPAT3 or AGPAT2 or MBOAT1 or LCLAT1 or AGPAT1 | 16620771
MAR00581 | CTP + H+ + phosphatidate-CL pool → CDP-diacylglycerol-CL pool + PPi | mitochondria | 2.7.7.41 | CDS2 or CDS1 | 1330695, 9115637
MAR00582 | CDP-diacylglycerol-CL pool + sn-glycerol-3-phosphate → CMP + H+ + PGP-CL pool | mitochondria | 2.7.8.5 | PGS1 | 10799718, 12531542, 566612
MAR00584 | H2O + PGP-CL pool → PG-CL pool + Pi | mitochondria | 3.1.3.27 | - | 10799718, 12531542, 566612
MAR00586 | CDP-diacylglycerol-CL pool + PG-CL pool → CL pool + CMP + H+ | mitochondria | 2.7.8.- | CRLS1 | 10799718, 12531542, 1550861, 566612, 7833797
MAR00481 | DHAP + H+ + NADH → NAD+ + sn-glycerol-3-phosphate | peroxisome | 1.1.1.8 | GPD1L or GPD1 | 17045662, 7772607
MAR00589 | 1-acylglycerol-3P pool + acyl-CoA pool → CoA + phosphatidate-LD-PC pool | cytosol | 2.3.1.51 | ABHD5 or AGPAT4 or MBOAT2 or AGPAT5 or AGPAT3 or AGPAT2 or MBOAT1 or LCLAT1 or AGPAT1 | 16620771 Closed in the default model.
MAR00597 | H2O + phosphatidate-LD-PC pool → 1,2-diacylglycerol-LD-PC pool + Pi | cytosol | 3.1.3.4 | PLPP1 or LPIN2 or PLPPR2 or PLPPR4 or PLPPR3 or LPIN3 or LPIN1 or PLPP2 or PLPP5 or PLPP3 or PLPP4 | 8403799, 9370313
MAR00625 | 1,2-diacylglycerol-LD-PC pool + CDP-choline → CMP + H+ + PC-LD pool | cytosol | 2.7.8.2 | CHPT1 or CEPT1 | 3029085, 6295501
MAR00623 | PC-LD pool + serine → choline + PS-LD pool | cytosol | 2.7.8.29 | PTDSS1 | 10718344, 10600531
MAR00636 | ATP + choline → ADP + H+ + phosphocholine | cytosol | 2.7.1.32 | CHKB or CHKA | 11964179, 1618328, 199433, 9370318
MAR00638 | CTP + H+ + phosphocholine → CDP-choline + PPi | cytosol | 2.7.7.15 | PCYT1B or PCYT1A | 10480912, 2557076, 8385107, 9593753
MAR00468 | 1,2-diacylglycerol-bile-PC pool + CDP-choline → bile-PC pool + CMP + H+ | cytosol | 2.7.8.2 | CHPT1 or CEPT1 | 3029085, 6295501
MAR08424 | H2O + phosphocholine → choline + Pi | cytosol | 3.1.3.75 | PHOSPHO1 | - Closed in the default model.
MAR00640 | acetyl-CoA + choline → acetylcholine + CoA | cytosol | 2.3.1.6 | CHAT | - Closed in the default model.
MAR00641 | acetylcholine + H2O → acetate + choline + H+ | cytosol | 3.1.1.7, 3.1.1.8 | ACHE or BCHE | - Closed in the default model.
MAR00627 | H+ + PS-LD pool → CO2 + PE-LD pool | cytosol | 4.1.1.65 | PISD | -
MAR00622 | PE-LD pool + serine → ethanolamine + PS-LD pool | cytosol | 2.7.8.29 | PTDSS2 | 15052332
MAR00647 | ethanolamine → acetaldehyde + H+ + NH3 | cytosol | 4.3.1.7 | - | - Closed in the default model.
MAR00648 | ATP + ethanolamine → ADP + ethanolamine-phosphate + H+ | cytosol | 2.7.1.82 | CHKB or CHKA or ETNK1 or ETNK2 | 216713, 9370318 Closed in the default model.
MAR00649 | ethanolamine-phosphate + H2O → ethanolamine + Pi | cytosol | 3.1.3.75 | PHOSPHO1 | 14983068 Closed in the default model.
MAR00651 | CTP + ethanolamine-phosphate + H+ → CDP-ethanolamine + PPi | cytosol | 2.7.7.14 | PCYT2 | 8385107
MAR00614 | 1,2-diacylglycerol-LD-PE pool + CDP-ethanolamine → CMP + H+ + PE-LD pool | cytosol | 2.7.8.1 | CEPT1 or SELENOI | 17132865
MAR00642 | H2O + PE-LD pool → ethanolamine + H+ + phosphatidate-LD-PE pool | cytosol | 3.1.4.4 | PLD1 or PLD3 or PLD2 or PLD4 | 1869526 Closed in the default model.
MAR00598 | H2O + phosphatidate-LD-PE pool → 1,2-diacylglycerol-LD-PE pool + Pi | cytosol | 3.1.3.4 | PLPP1 or LPIN2 or PLPPR2 or PLPPR4 or PLPPR3 or LPIN3 or LPIN1 or PLPP2 or PLPP5 or PLPP3 or PLPP4 | 8403799, 9370313
MAR00643 | H2O + PE-LD pool → 1-acyl-PE pool + H+ + fatty acid pool | cytosol | 3.1.1.4 | PLA2G10 or PLA2G3 or PLA2G4C or PLA2G4A or PLA2G2D or PLA2G12A or PLA2G5 or PLA2G12B or PLA2G2F or PLA2G4D or PLB1 or PLA2G4F or JMJD7-PLA2G4B or PLA2G1B or PLAAT3 or PLA2G6 or PLA2G2C or PLA2G4E or PLA2G2A or PLA2G2E or PLA2G4B | -
MAR00644 | 1-acyl-PE pool + acyl-CoA pool → CoA + PE-LD pool | cytosol | 2.3.1.23 | LPCAT2 or LPCAT3 or LPCAT1 or LPCAT4 | - Closed in the default model.
MAR00653 | PE-LD pool + SAM → H+ + PE-NME-LD pool + SAH | cytosol | 2.1.1.17 | PEMT | -
MAR00654 | PE-NME-LD pool + SAM → H+ + PPE-NME2-LD pool + SAH | cytosol | 2.1.1.17 | PEMT | 12431977
MAR00657 | PPE-NME2-LD pool + SAM → H+ + PC-LD pool + SAH | cytosol | 2.1.1.17 | PEMT | 12431977
MAR00629 | H2O + PC-LD pool → choline + H+ + phosphatidate-LD-PC pool | cytosol | 3.1.4.4 | PLD1 or PLD3 or PLD2 or PLD4 or PLD6 | 10425394, 10818442, 1869526 Closed in the default model.
MAR00630 | H2O + PC-LD pool → 2-lysolecithin pool + H+ + fatty acid pool | cytosol | 3.1.1.4 | PLA2G10 or PLA2G3 or PLA2G4C or PLA2G4A or PLA2G2D or PLA2G12A or PLA2G5 or PLA2G12B or PLA2G2F or PLA2G4D or PLB1 or PLA2G4F or JMJD7-PLA2G4B or PLA2G1B or PLAAT3 or PLA2G6 or PLA2G2C or PLA2G4E or PLA2G2A or PLA2G2E or PLA2G4B | 11275266, 14744027, 7356635 Closed in the default model.
MAR00632 | 2-lysolecithin pool + acyl-CoA pool → CoA + PC-LD pool | cytosol | 2.3.1.23 | LPCAT2 or LPCAT3 or LPCAT1 or LPCAT4 | -
MAR00634 | cholesterol + PC-LD pool → 2-lysolecithin pool + cholesterol-ester pool | cytosol | 2.3.1.43 | LCAT | 4335615, 4340992, 9829992 Closed in the default model.
MAR00633 | 2-lysolecithin pool + H2O → H+ + sn-glycerol-3-PC + fatty acid pool | cytosol | 3.1.1.5 | LYPLA2 or PNPLA6 or PLA2G15 or LGALS13 or CLC or PLA2G4A or LYPLA1 or PNPLA7 or PNPLA8 or PLB1 or ASPG or CLCF1 | - Closed in the default model.
MAR00635 | H2O + sn-glycerol-3-PC → choline + H+ + sn-glycerol-3-phosphate | cytosol | 3.1.4.2 | GPCPD1 | -
MAR00483 | sn-glycerol-3-phosphate [cytosol] + ubiquinone [mitochondria] → DHAP [cytosol] + ubiquinol [mitochondria] | several | 1.1.5.3 | GPD2 | 11955283, 2115809, 2923620, 3338458, 340460, 8401296, 8549872, 8579375, 9171333, 9244403, 9559543
MAR00478 | DHAP + H+ + NADPH → NADP+ + sn-glycerol-3-phosphate | cytosol | 1.1.1.94 | GPD1 | 16460752
MAR00482 | FAD + sn-glycerol-3-phosphate → DHAP + FADH2 | cytosol | 1.1.5.3 | GPD2 | -
MAR00479 | DHAP + H+ + NADH → NAD+ + sn-glycerol-3-phosphate | cytosol | 1.1.1.8 | GPD1L or GPD1 | 17045662, 7772607
Phosphatidyl-CMP: Glycerophosphate Phosphatidyltransferase | sn-glycerol-3-phosphate + CDP-diacylglycerol-CL pool → CMP + H+ + PGP-CL pool | cytosol | 2.7.8.11 | PGS1 | 10799718
Phosphatidylglycerol Phosphate Phosphatase (Homo Sapiens) | H2O + PGP-CL pool → Pi + PG-CL pool | cytosol | 3.1.3.27 | PTPMT1 | 10799718
Cardiolipin Synthase (Homo Sapiens) | PG-CL pool + CDP-diacylglycerol-CL pool → CL pool + CMP + H+ | cytosol | 2.3.1.21 | CRLS1 | 10799718
MAR09805 | H2O + sn-glycerol-3-PC → glycerol + H+ + phosphocholine | cytosol | 3.1.4.38 | ENPP6 | - Closed in the default model.
MAR00450 | ATP + glycerol → ADP + H+ + sn-glycerol-3-phosphate | cytosol | 2.7.1.30 | GK5 or GK2 or GK or GK3 | 15845384, 6316940
Glycerophosphocholine Phosphodiesterase | H2O + sn-glycerol-3-PC → choline + H+ + Glycerol 2-Phosphate | cytosol | 3.1.4.2 | GPCPD1 | 182119, 3829393
MAR07597 | alkyl-glycerone-3-phosphate + 2 H+ + NADPH + fatty acid pool → 2-acyl-1-alkyl-sn-glycero-3-phosphate + H2O + NADP+ | cytosol | - | - | -
MAR00645 | 1-acyl-PE pool + H2O → H+ + sn-glycerol-3-PE + fatty acid pool | cytosol | 3.1.1.5 | LYPLA2 or PNPLA6 or PLA2G15 or LGALS13 or CLC or PLA2G4A or LYPLA1 or PNPLA7 or PNPLA8 or PLB1 or ASPG or CLCF1 | -
MAR00646 | H2O + sn-glycerol-3-PE → ethanolamine + H+ + sn-glycerol-3-phosphate | cytosol | 3.1.4.2 | GPCPD1 | -
MAR00615 | 1,2-diacylglycerol-LD-PS pool + CDP-ethanolamine → CMP + H+ + PE-PS-LD pool | cytosol | 2.7.8.1 | CEPT1 or SELENOI | 17132865
MAR00616 | CO2 + PE-PS-LD pool → H+ + PS-LD pool | cytosol | 4.1.1.65 | PISD | 15052332, 6859873, 9211308
MAR00660 | H2O + PS-LD pool → H+ + phosphatidate-LD-PS pool + serine | cytosol | 3.1.4.4 | PLD1 or PLD3 or PLD2 or PLD4 | 11182251 Closed in the default model.
MAR00599 | H2O + phosphatidate-LD-PS pool → 1,2-diacylglycerol-LD-PS pool + Pi | cytosol | 3.1.3.4 | PLPP1 or LPIN2 or PLPPR2 or PLPPR4 or PLPPR3 or LPIN3 or LPIN1 or PLPP2 or PLPP5 or PLPP3 or PLPP4 | 8403799, 9370313
MAR04627 | ethanolamine-phosphate + SAM → H+ + N-methylethanolamine-phosphate + SAH | cytosol | 2.1.1.103 | CYP27A1 | 2403362 Closed in the default model.
MAR04838 | N-methylethanolamine-phosphate + SAM → 2 H+ + phosphodimethylethanolamine + SAH | cytosol | 2.1.1.103 | CYP27A1 | 2403362 Closed in the default model.
MAR04839 | phosphodimethylethanolamine + SAM → phosphocholine + SAH | cytosol | 2.1.1.103 | CYP27A1 | 2403362 Closed in the default model.
MAR00590 | 1-acylglycerol-3P pool + acyl-CoA pool → CoA + phosphatidate-LD-PE pool | cytosol | 2.3.1.51 | ABHD5 or AGPAT4 or MBOAT2 or AGPAT5 or AGPAT3 or AGPAT2 or MBOAT1 or LCLAT1 or AGPAT1 | 16620771 Closed in the default model.
MAR00591 | 1-acylglycerol-3P pool + acyl-CoA pool → CoA + phosphatidate-LD-PS pool | cytosol | 2.3.1.51 | ABHD5 or AGPAT4 or MBOAT2 or AGPAT5 or AGPAT3 or AGPAT2 or MBOAT1 or LCLAT1 or AGPAT1 | 16620771
MAR00592 | 1-acylglycerol-3P pool + acyl-CoA pool → CoA + phosphatidate-LD-PI pool | cytosol | 2.3.1.51 | ABHD5 or AGPAT4 or MBOAT2 or AGPAT5 or AGPAT3 or AGPAT2 or MBOAT1 or LCLAT1 or AGPAT1 | 16620771 Closed in the default model.
MAR00600 | H2O + phosphatidate-LD-PI pool → 1,2-diacylglycerol-LD-PI pool + Pi | cytosol | 3.1.3.4 | PLPP1 or LPIN2 or PLPPR2 or PLPPR4 or PLPPR3 or LPIN3 or LPIN1 or PLPP2 or PLPP5 or PLPP3 or PLPP4 | 8403799, 9370313 Closed in the default model.
MAR00607 | CDP-diacylglycerol-LD-PI pool + PPi ⇌ CTP + H+ + phosphatidate-LD-PI pool | cytosol | 2.7.7.41 | CDS2 or CDS1 | 1330695, 9370329
Phosphatidate Cytidylyltransferase | CTP + H+ + phosphatidate-LD-PI pool → CDP-diacylglycerol-LD-PI pool + PPi | cytosol | 2.7.7.41 | CDS2 or CDS1 | - Closed in the default model.
MAR00610 | CDP-diacylglycerol-LD-PI pool + inositol → CMP + H+ + PI pool | cytosol | 2.7.8.11 | CDIPT | 9370331
MAR00593 | 1-acylglycerol-3P pool + acyl-CoA pool → CoA + phosphatidate-LD-SM pool | cytosol | 2.3.1.51 | ABHD5 or AGPAT4 or MBOAT2 or AGPAT5 or AGPAT3 or AGPAT2 or MBOAT1 or LCLAT1 or AGPAT1 | 16620771
MAR00601 | H2O + phosphatidate-LD-SM pool → 1,2-diacylglycerol-LD-SM pool + Pi | cytosol | 3.1.3.4 | PLPP1 or LPIN2 or PLPPR2 or PLPPR4 or PLPPR3 or LPIN3 or LPIN1 or PLPP2 or PLPP5 or PLPP3 or PLPP4 | 8403799, 9370313
MAR00594 | 1-acylglycerol-3P-bile-PC pool + acyl-CoA-bile-PC pool → CoA + phosphatidate-bile-PC pool | cytosol | 2.3.1.51 | ABHD5 or AGPAT4 or MBOAT2 or AGPAT5 or AGPAT3 or AGPAT2 or MBOAT1 or LCLAT1 or AGPAT1 | 16620771
MAR00602 | H2O + phosphatidate-bile-PC pool → 1,2-diacylglycerol-bile-PC pool + Pi | cytosol | 3.1.3.4 | PLPP1 or LPIN2 or PLPPR2 or PLPPR4 or PLPPR3 or LPIN3 or LPIN1 or PLPP2 or PLPP5 or PLPP3 or PLPP4 | 15258914, 17463059
MAR00613 | CDP-diacylglycerol-LD-PI pool + inositol → CMP + H+ + PI pool | endoplasmic reticulum | 2.7.8.11 | CDIPT | 9370331
MAR07591 | NADP+ + 1-acylglycerol-3P pool ⇌ acylglycerone-phosphate + H+ + NADPH | cytosol | 1.1.1.2 | AKR1A1 | 7669785
MAR07594 | acylglycerone-phosphate + Hydroxy Alkyl Chain → alkyl-glycerone-3-phosphate + H+ + fatty acid pool | peroxisome | 2.5.1.26 | AGPS | -
MAR07612 | 2-acetyl-1-alkyl-sn-glycero-3-phosphocholine + H2O → 1-organyl-2-lyso-sn-glycero-3-phosphocholine + acetate + H+ | extracellular | 3.1.1.47 | PLA2G7 | -
MAR07755 | ATP + glycerone → ADP + DHAP + H+ | extracellular | 2.7.1.29 | TKFC | -
MAR08362 | acetylcholine + CoA → acetyl-CoA + choline | nucleus | 2.3.1.6 | CHAT | - Closed in the default model.
MAR08421 | acetylcholine + H2O → acetate + choline + H+ | extracellular | 3.1.1.7, 3.1.1.8 | ACHE or BCHE | - Closed in the default model.
MAR08519 | 2-acetyl-1-alkyl-sn-glycero-3-phosphocholine + H2O → 1-alkyl-2-lysoglycerol-3-phosphocholine + acetate + H+ | extracellular | 3.1.1.47 | PLA2G7 | -
MAR08522 | 1-radyl-2-acyl-sn-glycero-3-phosphocholine + H2O → 1-alkyl-2-lysoglycerol-3-phosphocholine + H+ + fatty acid pool | cytosol | - | - | -
MAR08521 | 1-alkyl-2-lysoglycerol-3-phosphocholine + acetyl-CoA → 2-acetyl-1-alkyl-sn-glycero-3-phosphocholine + CoA | cytosol | - | LPCAT2 or LPCAT1 or LPCAT4 | -
MAR07611 | 2-acetyl-1-alkyl-sn-glycero-3-phosphocholine + H2O → 1-organyl-2-lyso-sn-glycero-3-phosphocholine + acetate + H+ | cytosol | 3.1.1.47 | PAFAH1B1 or PAFAH1B3 or PAFAH2 or ASPG or PAFAH1B2 | - Closed in the default model.
MAR07613 | 1-organyl-2-lyso-sn-glycero-3-phosphocholine + acetyl-CoA → 2-acetyl-1-alkyl-sn-glycero-3-phosphocholine + CoA | cytosol | 2.3.1.67 | LPCAT2 or LPCAT1 | - Closed in the default model.
MAR08518 | 2-acetyl-1-alkyl-sn-glycero-3-phosphocholine + H2O → 1-alkyl-2-lysoglycerol-3-phosphocholine + acetate + H+ | cytosol | 3.1.1.47 | PAFAH1B1 or PAFAH1B3 or PAFAH2 or ASPG or PAFAH1B2 | - Closed in the default model.
RE3378C | 1-alkyl-2-lysoglycerol-3-phosphocholine + H2O → choline + H+ + 1-Alkyl-Sn-Glycerol 3-Phosphate | cytosol | 1.14.14.1 | - | - Closed in the default model.
RE3039C | acetyl-CoA + 1-Alkyl-Sn-Glycerol 3-Phosphate ⇌ CoA + 1-Alkyl-2-Acetyl-Sn-Glycerol 3-Phosphate | cytosol | - | - | -
Alkylacetylglycerophosphatase | H2O + 1-Alkyl-2-Acetyl-Sn-Glycerol 3-Phosphate ⇌ 1-alkyl-2-acetyl-sn-glycerol + Pi | cytosol | 3.1.3.59 | - | 8786821
MAR08523 | H2O + PC-LD pool → choline + H+ + phosphatidate-LD-PC pool | Golgi apparatus | 3.1.4.4 | PLD1 or PLD3 or PLD2 or PLD4 | - Closed in the default model.
Phosphatidate Cytidylyltransferase | CTP + H+ + phosphatidate-LD-PI pool → PPi + CDP-diacylglycerol-LD-PI pool | mitochondria | 2.7.7.41 | CDS2 or CDS1 | - Closed in the default model.
Diacylglycerol Phosphate Kinase (Homo Sapiens) | 1,2-diacylglycerol-LD-TAG pool + ATP → ADP + H+ + phosphatidate-LD-TAG pool | nucleus | 2.7.1.107 | DGKZ or DGKI | - Closed in the default model.
Phosphatidylethanolamine N-Methyltransferase | PE-LD pool + 3 SAM → 3 H+ + PC-LD pool + 3 SAH | endoplasmic reticulum | 2.1.1.17 | PEMT | 9989271
MAR08525 | H2O + PC-LD pool → choline + H+ + phosphatidate-LD-PC pool | endoplasmic reticulum | 3.1.4.4 | PLD1 or PLD3 or PLD2 or PLD4 | - Closed in the default model.
Phosphatidylserine Decarboxylase | H+ + PS-LD pool → CO2 + PE-LD pool | mitochondria | 4.1.1.65 | PISD | 15052331, 9370338
Phosphatidylethanolamine N-Methyltransferase | PE-LD pool + 3 SAM → 3 H+ + 3 SAH + PC-LD pool | mitochondria | 2.1.1.17 | PEMT | 9989271
Choline Phosphatase | H2O + PC-LD pool → choline + H+ + phosphatidate-LD-PC pool | mitochondria | 3.1.4.4 | PLD1 | 11481335, 8530346
Alcohol Dehydrogenase (NADP+) | alkyl-glycerone-3-phosphate + H+ + NADPH → NADP+ + 1-Alkyl-Sn-Glycerol 3-Phosphate | cytosol | 1.1.1.2 | AKR1A1 | 3615425